One subsystem of Lactobacillus helveticus ATCC 10386 (Tjmoutinho/Lactobacillus), a genome-scale metabolic model of Lactobacillus helveticus: 4 reactions and 1 gene.
The model file names no subsystems; reactions are grouped by the subsystem or pathway that their identifiers have in BiGG, VMH, KEGG or MetaCyc, so a group may be only a fragment of its pathway.

reaction | equation | compartment | EC | gene rule | PMID
chenodeoxycholoyltaurine amidohydrolase | H2O + Taurochenodeoxycholate ⇌ Taurine + Chenodiol | cytosol | 3.5.1.24, 3.5.1.74 | 1587_._20_._peg_._520 | -
Taurocholate amidohydrolase | H2O + Taurocholate ⇌ Taurine + Cholate | cytosol | 3.5.1.24 | 1587_._20_._peg_._520 | -
Glycocholate amidohydrolase | H2O + Glycocholate ⇌ Glycine + Cholate | cytosol | 3.5.1.24 | 1587_._20_._peg_._520 | -
Glycochenodeoxycholate amidohydrolase | H2O + Glycochenodeoxycholate ⇌ Glycine + Chenodiol | cytosol | 3.5.1.24 | 1587_._20_._peg_._520 | -

Subsystem: Primary bile acid biosynthesis